output_orthofinder_from_IAI1 (PaulineGHG/aucomana): incomplete reductive TCA cycle
Organism: an organism or community that the file does not name
4 reactions and 11 genes.

reaction | equation | compartment | EC | gene rule | PMID
FUMHYDR-RXN: fumarate hydratase (fumarase C),aerobic Class II | (S)-malate <-> H2O + fumarate | cytosol | - | (LF82_0776) or (LF82_0777) or (LF82_0778) | -
R601-RXN: fumarate reductase (anaerobic) | a menaquinol + fumarate <-> a menaquinone + succinate | cytosol | - | (LF82_0733) or (LF82_0732) or (LF82_0734) or (LF82_0735) | -
SUCCCOASYN-RXN: succinyl-CoA synthetase | succinate + CoA + ATP <-> succinyl-CoA + ADP + phosphate | cytosol | - | (LF82_2198) or (LF82_2197) | -
MALATE-DEH-RXN: malate dehydrogenase, NAD(P)-binding | (S)-malate + NAD+ <-> oxaloacetate + NADH + H+ | cytosol | - | (LF82_1284) or (LF82_1254) | -

Genes: LF82_0776, LF82_0777, LF82_0778, LF82_1284, LF82_1254, LF82_0733, LF82_0732, LF82_0734, LF82_0735, LF82_2198, LF82_2197